AGORA2 Acinetobacter baumannii OIFC087: Tyrosine metabolism
Organism: Acinetobacter baumannii OIFC087
9 reactions and 15 genes.

reaction | equation | compartment | EC | gene rule | PMID
5 carboxymethyl 2 hydroxymuconate delta isomerase | 5-Carboxymethyl-2-hydroxymuconate ⇌ 5-Carboxy-2-oxohept-3-enedioate | cytosol | 5.3.3.10 | ACIN5087_RS19480 | -
Arogenate dehydrogenase (NAD+) | L-Arogenate + NAD+ ⇌ CO2 + NADH + L-tyrosine | cytosol | 1.3.1.43 | 903929.3.3346_23_6.peg | -
Tyrosine Transaminase | 2-Oxoglutarate + L-tyrosine ⇌ 3-(4-hydroxyphenyl)pyruvate + L-glutamate | cytosol | 2.6.1.1, 2.6.1.5, 2.6.1.57, 2.6.1.9 | 903929.3.1068_20.peg or 903929.3.1563_16.peg or 903929.3.2852_21.peg or 903929.3.2896_21.peg or 903929.3.3326_21.peg or 903929.3.3393_21.peg or 903929.3.3461_21.peg or 903929.3.371_21.peg or 903929.3.692_21.peg or 903929.3.708_21.peg | -
4-Hydroxyphenylpyruvate:Oxygen Oxidoreductase | 3-(4-hydroxyphenyl)pyruvate + O2 → CO2 + homogentisate | cytosol | 1.13.11.27 | ACIN5087_RS21785 | -
indolepyruvate ferredoxin oxidoreductase (hydroxyphenylpyvurate) | 3-(4-hydroxyphenyl)pyruvate + CoA + Oxidized ferredoxin + H+ ⇌ CO2 + Reduced ferredoxin + 4-Hydroxyphenylacetyl-CoA | cytosol | 1.2.7.8 | - | -
phenylacetate-CoA ligase (hydroxyphenylacetate) | 4-hydroxyphenylacetate + ATP + CoA ⇌ AMP + 4-Hydroxyphenylacetyl-CoA + Diphosphate | cytosol | 6.2.1.- | - | -
prephenate dehydrogenase | NAD+ + Prephenate → 3-(4-hydroxyphenyl)pyruvate + CO2 + NADH | cytosol | 1.3.1.12 | 903929.3.3346_23_6.peg | -
PrephenateNADP+ oxidoreductase(decarboxylating) | NADP+ + Prephenate → 3-(4-hydroxyphenyl)pyruvate + CO2 + NADPH | cytosol | 1.3.1.13 | ACIN5087_RS21320 | -
Tyramine:Oxygen Oxidoreductase (Deaminating) (Flavin-Containing) (Cytosol) | H2O + O2 + Tyramine → (4-hydroxyphenyl)acetaldehyde + Hydrogen peroxide + Ammonium | cytosol | 1.4.3.21, 1.4.3.4, 1.4.9.2, 1.4.99.4 | ACIN5087_RS13875 | -